A KEGG organism pathway
Organism: Pedobacter roseus (Prokaryotes > Bacteria > Bacteroidota > Pedobacter)
Genes are placed on KEGG's reference pathway by orthology. The organism may not use every step.

Reaction sequence 1:
(1) D-Fructose 6-phosphate <=> D-Mannose 6-phosphate. D-Mannose 6-phosphate <=> D-Fructose 6-phosphate (R00772, EC 5.3.1.8). Catalysed by mannose-6-phosphate isomerase: H9L23_01490.
(2) D-Mannose 6-phosphate <=> D-Mannose 1-phosphate (R01818, EC 5.4.2.8). Catalysed by phosphomannomutase: glmM (H9L23_14395).
(3) D-Mannose 1-phosphate => GDP-mannose. GTP + D-Mannose 1-phosphate <=> Diphosphate + GDP-mannose (R00885, EC 2.7.7.13). Catalysed by mannose-1-phosphate guanylyltransferase: H9L23_09980, H9L23_20425.
(4) GDP-mannose => GDP-4-dehydro-6-deoxy-D-mannose. GDP-mannose <=> GDP-4-dehydro-6-deoxy-D-mannose + H2O (R00888, EC 4.2.1.47). Catalysed by GDPmannose 4,6-dehydratase: gmd (H9L23_20500).
(5) GDP-4-dehydro-6-deoxy-D-mannose => GDP-4-amino-4,6-dideoxy-alpha-D-mannose. GDP-4-amino-4,6-dideoxy-alpha-D-mannose + 2-Oxoglutarate <=> GDP-4-dehydro-6-deoxy-D-mannose + L-Glutamate (R10460, EC 2.6.1.102). Catalysed by perosamine synthetase: H9L23_02680.

Reaction sequence 2:
(1) D-Ribulose 5-phosphate => D-Arabinose 5-phosphate. D-Arabinose 5-phosphate <=> D-Ribulose 5-phosphate (R01530, EC 5.3.1.13). Catalysed by arabinose-5-phosphate isomerase: H9L23_09985.
(2) D-Arabinose 5-phosphate => 3-Deoxy-D-manno-octulosonate 8-phosphate. 3-Deoxy-D-manno-octulosonate 8-phosphate + Orthophosphate <=> Phosphoenolpyruvate + D-Arabinose 5-phosphate + H2O (R03254, EC 2.5.1.55). Catalysed by 2-dehydro-3-deoxyphosphooctonate aldolase (KDO 8-P synthase): kdsA (H9L23_09995).
(3) 3-Deoxy-D-manno-octulosonate 8-phosphate => 3-Deoxy-D-manno-octulosonate. 3-Deoxy-D-manno-octulosonate 8-phosphate + H2O <=> 3-Deoxy-D-manno-octulosonate + Orthophosphate (R03350, EC 3.1.3.45). Catalysed by 3-deoxy-D-manno-octulosonate 8-phosphate phosphatase (KDO 8-P phosphatase): H9L23_04390.
(4) 3-Deoxy-D-manno-octulosonate => CMP-3-deoxy-D-manno-octulosonate. CTP + 3-Deoxy-D-manno-octulosonate <=> Diphosphate + CMP-3-deoxy-D-manno-octulosonate (R03351, EC 2.7.7.38). Catalysed by 3-deoxy-manno-octulosonate cytidylyltransferase (CMP-KDO synthetase): kdsB (H9L23_08570).

Reaction sequence 3:
(1) D-Glucose 1-phosphate => dTDP-glucose. dTTP + D-Glucose 1-phosphate <=> Diphosphate + dTDP-glucose (R02328, EC 2.7.7.24). Catalysed by glucose-1-phosphate thymidylyltransferase: rfbA (H9L23_20525).
(2) dTDP-glucose => dTDP-4-oxo-6-deoxy-D-glucose. dTDP-glucose <=> dTDP-4-oxo-6-deoxy-D-glucose + H2O (R06513, EC 4.2.1.46). Catalysed by dTDP-glucose 4,6-dehydratase: H9L23_00010, rfbB (H9L23_20540).
(3) dTDP-4-oxo-6-deoxy-D-glucose <=> dTDP-4-dehydro-beta-L-rhamnose (R06514, EC 5.1.3.13). Catalysed by dTDP-4-dehydrorhamnose 3,5-epimerase: H9L23_20475, rfbC (H9L23_20535).
(4) dTDP-4-dehydro-beta-L-rhamnose => dTDP-L-rhamnose. dTDP-L-rhamnose + NADP+ <=> dTDP-4-dehydro-beta-L-rhamnose + NADPH + H+ (R02777, EC 1.1.1.133). Catalysed by dTDP-4-dehydrorhamnose reductase: H9L23_17045, rfbD (H9L23_20530).

Reaction sequence 4:
(1) UDP-N-acetyl-alpha-D-glucosamine => UDP-N-acetyl-2-amino-2-deoxy-D-glucuronate. UDP-N-acetyl-alpha-D-glucosamine + 2 NAD+ + H2O <=> UDP-N-acetyl-2-amino-2-deoxy-D-glucuronate + 2 NADH + 2 H+ (R00421, EC 1.1.1.136). Catalysed by UDP-N-acetyl-D-glucosamine/UDP-N-acetyl-D-galactosamine dehydrogenase: H9L23_09440, H9L23_20520.
(2) UDP-N-acetyl-2-amino-2-deoxy-D-glucuronate <=> UDP-N-acetyl-D-galactosaminuronic acid (R08706, EC 5.1.3.45). Catalysed by UDP-N-acetylglucosamine/UDP-N-acetyl-alpha-D-glucosaminouronate 4-epimerase: H9L23_09445.
(3) From the substrate of step 1: UDP-N-acetyl-alpha-D-glucosamine <=> UDP-N-acetyl-D-galactosamine (R00418, EC 5.1.3.7). Catalysed by UDP-N-acetylglucosamine/UDP-N-acetyl-alpha-D-glucosaminouronate 4-epimerase: H9L23_09445.
(4) UDP-N-acetyl-D-galactosamine => UDP-N-acetyl-D-galactosaminuronic acid. UDP-N-acetyl-D-galactosamine + 2 NAD+ + H2O <=> UDP-N-acetyl-D-galactosaminuronic acid + 2 NADH + 2 H+ (R06894, EC 1.1.1.-). Catalysed by UDP-N-acetyl-D-glucosamine/UDP-N-acetyl-D-galactosamine dehydrogenase: H9L23_09440, H9L23_20520.

Reaction sequence 5:
(1) alpha-D-Galactose => alpha-D-Galactose 1-phosphate. ATP + alpha-D-Galactose <=> ADP + alpha-D-Galactose 1-phosphate (R01092, EC 2.7.1.6). Catalysed by galactokinase: H9L23_07155, H9L23_09665.
(2) alpha-D-Galactose 1-phosphate => UDP-alpha-D-galactose. UDP-glucose + alpha-D-Galactose 1-phosphate <=> D-Glucose 1-phosphate + UDP-alpha-D-galactose (R00955, EC 2.7.7.12). Catalysed by UDPglucose--hexose-1-phosphate uridylyltransferase: H9L23_07150.

Reaction sequence 6:
(1) UDP-glucose => UDP-glucuronate. UDP-glucose + H2O + 2 NAD+ <=> UDP-glucuronate + 2 NADH + 2 H+ (R00286, EC 1.1.1.22). Catalysed by UDPglucose 6-dehydrogenase: H9L23_00005, H9L23_12560.
(2) UDP-glucuronate <=> UDP-D-galacturonate (R01385, EC 5.1.3.6). Catalysed by UDP-glucuronate 4-epimerase: H9L23_09495.

Reaction sequence 7 (genes listed for only part of it):
(1) D-Fructose 6-phosphate => D-Glucosamine 6-phosphate. L-Glutamine + D-Fructose 6-phosphate <=> L-Glutamate + D-Glucosamine 6-phosphate (R00768, EC 2.6.1.16). Catalysed by glutamine---fructose-6-phosphate transaminase (isomerizing): glmS (H9L23_09550), glmS (H9L23_20390).
(2) D-Glucosamine 6-phosphate => alpha-D-Glucosamine 1-phosphate. Reaction R02060. No gene is listed for this step.
(3) alpha-D-Glucosamine 1-phosphate => N-Acetyl-alpha-D-glucosamine 1-phosphate. Reaction R05332. No gene is listed for this step.
(4) N-Acetyl-alpha-D-glucosamine 1-phosphate => UDP-N-acetyl-alpha-D-glucosamine. Reaction R00416. No gene is listed for this step.
(5) UDP-N-acetyl-alpha-D-glucosamine => UDP-N-acetyl-3-(1-carboxyvinyl)-D-glucosamine. Phosphoenolpyruvate + UDP-N-acetyl-alpha-D-glucosamine <=> UDP-N-acetyl-3-(1-carboxyvinyl)-D-glucosamine + Orthophosphate (R00660, EC 2.5.1.7). Catalysed by UDP-N-acetylglucosamine 1-carboxyvinyltransferase: murA (H9L23_05295).
(6) UDP-N-acetyl-3-(1-carboxyvinyl)-D-glucosamine => UDP-N-acetylmuramate. UDP-N-acetylmuramate + NAD+ <=> UDP-N-acetyl-3-(1-carboxyvinyl)-D-glucosamine + NADH + H+ (R03191, EC 1.3.1.98). Catalysed by UDP-N-acetylmuramate dehydrogenase: murB (H9L23_25250). Alternatively: UDP-N-acetylmuramate + NADP+ <=> UDP-N-acetyl-3-(1-carboxyvinyl)-D-glucosamine + NADPH + H+ (R03192, EC 1.3.1.98). Catalysed by UDP-N-acetylmuramate dehydrogenase: murB.

Reaction sequence 8 (genes listed for only part of it):
(1) alpha-D-Glucose => alpha-D-Glucose 6-phosphate. ATP + alpha-D-Glucose <=> ADP + alpha-D-Glucose 6-phosphate (R01786, EC 2.7.1.2). Catalysed by glucokinase: H9L23_14655. Alternatively: Polyphosphate + alpha-D-Glucose <=> Polyphosphate + alpha-D-Glucose 6-phosphate (R02189, EC 2.7.1.63). Catalysed by polyphosphate glucokinase: H9L23_08660.
(2) alpha-D-Glucose 6-phosphate => D-Glucose 1-phosphate. D-Glucose 1-phosphate <=> alpha-D-Glucose 6-phosphate (R00959, EC 5.4.2.2). Catalysed by phosphoglucomutase: H9L23_09025.
(3) D-Glucose 1-phosphate => UDP-glucose. Reaction R00289. No gene is listed for this step.

Reaction sequence 9 (genes listed for only part of it):
(1) D-Glucose 1-phosphate => CDP-glucose. CTP + D-Glucose 1-phosphate <=> Diphosphate + CDP-glucose (R00956, EC 2.7.7.33). Catalysed by glucose-1-phosphate cytidylyltransferase: rfbF (H9L23_20490).
(2) CDP-glucose => CDP-4-dehydro-6-deoxy-D-glucose. CDP-glucose <=> CDP-4-dehydro-6-deoxy-D-glucose + H2O (R02426, EC 4.2.1.45). Catalysed by CDP-glucose 4,6-dehydratase: rfbG (H9L23_20485).
(3) CDP-4-dehydro-6-deoxy-D-glucose => CDP-4-dehydro-3,6-dideoxy-D-glucose. Reaction R03391 or R03392. No gene is listed for this step.
(4) CDP-4-dehydro-3,6-dideoxy-D-glucose => CDP-abequose. Reaction R08711. No gene is listed for this step.

Further reactions:
- D-glycero-beta-D-manno-Heptose 1,7-bisphosphate => D-glycero-beta-D-manno-Heptose 1-phosphate. D-glycero-beta-D-manno-Heptose 1,7-bisphosphate + H2O <=> D-glycero-beta-D-manno-Heptose 1-phosphate + Orthophosphate (R05647, EC 3.1.3.82). Catalysed by D-glycero-D-manno-heptose 1,7-bisphosphate phosphatase: H9L23_10500.
- D-glycero-alpha-D-manno-Heptose 1,7-bisphosphate => D-glycero-alpha-D-manno-Heptose 1-phosphate. D-glycero-alpha-D-manno-Heptose 1,7-bisphosphate + H2O <=> D-glycero-alpha-D-manno-Heptose 1-phosphate + Orthophosphate (R09771, EC 3.1.3.83). Catalysed by D-glycero-D-manno-heptose 1,7-bisphosphate phosphatase: H9L23_10500.
- 1,6-Anhydro-N-acetyl-beta-muramate => N-Acetylmuramic acid 6-phosphate. ATP + 1,6-Anhydro-N-acetyl-beta-muramate + H2O <=> ADP + N-Acetylmuramic acid 6-phosphate (R12755, EC 2.7.1.170). Catalysed by anhydro-N-acetylmuramic acid kinase: H9L23_22925.
- myo-Inositol => D-Glucuronate. myo-Inositol + Oxygen <=> D-Glucuronate + H2O (R01184, EC 1.13.99.1). Catalysed by inositol oxygenase: H9L23_12205.
- GDP-4-dehydro-6-deoxy-D-mannose => GDP-L-fucose. GDP-L-fucose + NADP+ <=> GDP-4-dehydro-6-deoxy-D-mannose + NADPH + H+ (R05692, EC 1.1.1.271). Catalysed by GDP-L-fucose synthase: H9L23_20495, H9L23_21420.
- UDP-glucose <=> UDP-alpha-D-galactose (R00291, EC 5.1.3.2). Catalysed by UDP-glucose 4-epimerase: galE (H9L23_00015).
- D-Glucose 1-phosphate => ADP-glucose. ATP + D-Glucose 1-phosphate <=> Diphosphate + ADP-glucose (R00948, EC 2.7.7.27). Catalysed by glucose-1-phosphate adenylyltransferase: H9L23_05075.
- alpha-D-Glucose 6-phosphate <=> D-Fructose 6-phosphate (R13199, EC 5.3.1.9). Catalysed by glucose-6-phosphate isomerase: pgi (H9L23_19235).
- D-Fructose => D-Fructose 6-phosphate. ATP + D-Fructose <=> ADP + D-Fructose 6-phosphate (R00760, EC 2.7.1.4). Catalysed by fructokinase: H9L23_02085, H9L23_19460.

The pathway described above: Biosynthesis of nucleotide sugars - Pedobacter roseus
KEGG pathway proe01250
Class: Pathway map

Modules complete in this genome:
- CMP-KDO biosynthesis, ribulose-5P => CMP-KDO (M00063)
- UDP-Gal biosynthesis, Gal => UDP-Gal (M00554)
- dTDP-L-Rha biosynthesis, Glc-1P => dTDP-L-Rha (M00793)
- GDP-L-Fuc biosynthesis, GDP-Man => GDP-L-Fuc (M01016)
- UDP-GalNAcA biosynthesis, UDP-GlcNAc => UDP-GalNAcA (M01036)
- UDP-GlcA/GalA biosynthesis, UDP-Glc => UDP-GlcA => UDP-GalA (M00999)
- GDP-D-Rha4N biosynthesis, Fru-6P => GDP-D-Rha4N (M01006)
- GDP-Man biosynthesis, Fru-6P => GDP-Man (M01000)
